One subsystem of Path2Models BMID000000142488, a genome-scale metabolic model of Thioalkalivibrio nitratireducens (strain DSM 14787 / UNIQEM 213 / ALEN2): 1 reaction and 4 genes.
The model assigns no subsystems; reactions are grouped by the KEGG pathway of their KEGG reaction, so a group may be only a fragment of its pathway. Arrows are two-way because the pipeline did not curate directions.

1. Acetyl-CoA:carbon-dioxide ligase (ADP-forming), EC 6.4.1.2
   H(+) + malonyl-CoA(5-) + ADP + phosphate <=> acetyl-CoA(4-) + ATP + bicarbonate  (intracellular)
   Genes: TVNIR_0473 or TVNIR_0474 or TVNIR_1222 or TVNIR_1892

Genes: TVNIR_0473, TVNIR_0474, TVNIR_1222, TVNIR_1892

Subsystem: Aflatoxin biosynthesis